ecoli_k12_genome (kshitijtandon/fisabio-gapseq-workshop): glycine cleavage
Organism: an organism or community that the file does not name
10 reactions and 8 genes.

1. pyruvate:NAD+ 2-oxidoreductase (CoA-acetylating) (rxn00154_c0), EC 1.2.4.1
   Pyruvate + NAD + CoA => CO2 + NADH + Acetyl-CoA  (cytosol)
   Genes: NP_414656.1 or NP_414657.1 or NP_414658.1 or NP_414838.2 or NP_415255.1
   KEGG R00209; MetaNetX MNXR102425

2. glycine synthase (rxn00908_c0), EC 1.4.4.2
   NAD + Glycine + Tetrahydrofolate => CO2 + NH3 + NADH + 5-10-Methylenetetrahydrofolate  (cytosol)
   Genes: NP_417379.1 or NP_414658.1 or NP_414838.2 or NP_417381.1
   KEGG R01221; MetaNetX MNXR100330

3. Dihydrolipoamide:NAD+ oxidoreductase (rxn01241_c0), EC 1.8.1.4, 1.6.4.3
   NAD + Dihydrolipoamide <=> H+ + NADH + Lipoamide  (cytosol)
   Genes: NP_414658.1 or NP_414838.2
   KEGG R01698; MetaNetX MNXR100066

4. 2-oxoadipate dehydrogenase complex (rxn01418_c0), EC 1.2.4.2
   H+ + NAD + CoA + 2-Oxoadipate => CO2 + NADH + Glutaryl-CoA  (cytosol)
   Genes: NP_415254.1 or NP_414658.1 or NP_414838.2 or NP_415255.1
   KEGG R01933; MetaNetX MNXR94818

5. S-Aminomethyldihydrolipoylprotein:(6S)-tetrahydrofolate aminomethyltransferase (ammonia-forming) (rxn01652_c0), EC 2.1.2.10
   H2O + 5-10-Methenyltetrahydrofolate <=> H+ + 5-Formyltetrahydrofolate  (cytosol)
   Genes: NP_417381.1
   KEGG R02300; MetaNetX MNXR99614

6. 2-Oxoglutarate dehydrogenase complex (rxn08094_c0), EC 1.2.4.2
   NAD + 2-Oxoglutarate + CoA => CO2 + NADH + Succinyl-CoA  (cytosol)
   Genes: NP_415254.1 or NP_414658.1 or NP_414838.2 or NP_415255.1
   KEGG R08549; MetaNetX MNXR95655

7. enzyme N6-(dihydrolipoyl)lysine:NAD+ oxidoreductase (rxn15694_c0), EC 1.8.1.4, 1.6.4.3
   NAD + Dihydrolipoamide-E <=> H+ + NADH + Enzyme N6-(lipoyl)lysine  (cytosol)
   Genes: NP_414658.1 or NP_414838.2

8. glycine:lipoylprotein oxidoreductase (decarboxylating and acceptor-aminomethylating) (rxn06377_c0), EC 1.4.4.2
   H+ + Glycine + Lipoylprotein <=> CO2 + S-Aminomethyldihydrolipoylprotein  (cytosol)
   Genes: NP_417379.1
   KEGG R03425; MetaNetX MNXR100067

9. S-aminomethyldihydrolipoylprotein:(6S)-tetrahydrofolate aminomethyltransferase (ammonia-forming) (rxn06600_c0), EC 2.1.2.10
   Tetrahydrofolate + S-Aminomethyldihydrolipoylprotein => NH3 + 5-10-Methylenetetrahydrofolate + Dihydrolipolprotein  (cytosol)
   Genes: NP_417381.1
   KEGG R04125; MetaNetX MNXR100068

10. dihydrolipoylprotein:NAD+ oxidoreductase (rxn06493_c0), EC 1.8.1.4, 1.6.4.3
   NAD + Dihydrolipolprotein <=> H+ + NADH + Lipoylprotein  (cytosol)
   Genes: NP_414658.1 or NP_414838.2
   KEGG R03815; MetaNetX MNXR100069

Genes: NP_414656.1, NP_414657.1, NP_414658.1, NP_414838.2, NP_415255.1, NP_417379.1, NP_417381.1, NP_415254.1